Lactobacillus acidipiscis KCTC 13900 (Tjmoutinho/Lactobacillus): Glycine, serine and threonine metabolism
Organism: Ligilactobacillus acidipiscis KCTC 13900
15 reactions and 17 genes.
The model file names no subsystems; reactions are grouped by the subsystem or pathway that their identifiers have in BiGG, VMH, KEGG or MetaCyc, so a group may be only a fragment of its pathway.

reaction | equation | compartment | EC | gene rule | PMID
rxn00337_c: ATP:L-aspartate 4-phosphotransferase | ATP + L-Aspartate ⇌ ADP + 4-Phospho-L-aspartate | cytosol | 2.7.2.4 | 1046599_._3_._peg_._380 | -
rxn01643_c: L-Aspartate-4-semialdehyde:NADP+ oxidoreductase (phosphorylating) | NADPH + H+ + 4-Phospho-L-aspartate → NADP + Phosphate + L-Aspartate4-semialdehyde | cytosol | 1.2.1.11 | 1046599_._3_._peg_._203 or 1046599_._3_._peg_._203 | -
rxn01301_c: L-Homoserine:NAD+ oxidoreductase | NAD + L-Homoserine ⇌ NADH + H+ + L-Aspartate4-semialdehyde | cytosol | 1.1.1.3 | 1046599_._3_._peg_._546 or 1046599_._3_._peg_._546 | -
rxn01302_c: L-Homoserine:NADP+ oxidoreductase | NADP + L-Homoserine ⇌ NADPH + H+ + L-Aspartate4-semialdehyde | cytosol | 1.1.1.3 | 1046599_._3_._peg_._546 or 1046599_._3_._peg_._546 | -
rxn01102_c: ATP:(R)-glycerate 3-phosphotransferase | ATP + Glycerate ⇌ ADP + H+ + 3-Phosphoglycerate | cytosol | 2.7.1.31 | 1046599_._3_._peg_._1728 or 1046599_._3_._peg_._441 | -
rxn01101_c: 3-Phospho-D-glycerate:NAD+ 2-oxidoreductase | NAD + 3-Phosphoglycerate ⇌ NADH + H+ + 3-Phosphonooxypyruvate | cytosol | 1.1.1.95 | 1046599_._3_._peg_._1719 or 1046599_._3_._peg_._1720 or 1046599_._3_._peg_._1956 or 1046599_._3_._peg_._340 | -
rxn00692_c: 5,10-Methylenetetrahydrofolate:glycine hydroxymethyltransferase | H2O + Glycine + 5-10-Methylenetetrahydrofolate ⇌ L-Serine + Tetrahydrofolate | cytosol | 2.1.2.1 | 1046599_._3_._peg_._816 | -
rxn00165_c: L-serine ammonia-lyase | L-Serine → NH3 + Pyruvate | cytosol | 4.2.1.13, 4.3.1.17, 4.3.1.19 | 1046599_._3_._peg_._1477 | -
rxn05909_c: L-serine hydro-lyase (adding hydrogen sulfide, L-cysteine-forming) | L-Serine + H+ + H2S ⇌ H2O + L-Cysteine | cytosol | 4.2.1.22 | 1046599_._3_._peg_._509 | -
rxn01013_c: D-Glycerate:NADP+ 2-oxidoreductase | NADP + Glycerate ⇌ NADPH + H+ + Hydroxypyruvate | cytosol | 1.1.1.79, 1.1.1.81 | 1046599_._3_._peg_._515 or 1046599_._3_._peg_._515 | -
rxn01011_c: D-Glycerate:NAD+ 2-oxidoreductase | NAD + Glycerate ⇌ NADH + H+ + Hydroxypyruvate | cytosol | 1.1.1.26, 1.1.1.29, 1.1.1.81 | 1046599_._3_._peg_._515 or 1046599_._3_._peg_._515 or 1046599_._3_._peg_._515 | -
rxn00404_c: L-Arginine:glycine amidinotransferase | Glycine + L-Arginine ⇌ Ornithine + Glycocyamine | cytosol | 2.1.4.1 | 1046599_._3_._peg_._1406 | -
rxn12191_c: rxn12191 | NADP + Choline ⇌ NADPH + H+ + Betaine aldehyde | cytosol | 1.1.1.-, 1.1.1.1 | 1046599_._3_._peg_._1998 or 1046599_._3_._peg_._522 | -
rxn10770_c: choline dehydrogenase | NAD + Choline ⇌ NADH + H+ + Betaine aldehyde | cytosol | 1.1.1.1 | 1046599_._3_._peg_._1998 or 1046599_._3_._peg_._522 | -
rxn00742_c: L-cystathionine cysteine-lyase (deaminating; 2-oxobutanoate-forming) | H2O + Cystathionine → NH3 + L-Cysteine + 2-Oxobutyrate | cytosol | 4.4.1.1 | 1046599_._3_._peg_._508 | -